Cardiolipin Biosynthesis CL(i-12:0/i-20:0/a-17:0/i-21:0)[rac] (SMP0478866, PW500702)

Organism: Homo sapiens
Category: Metabolite Pathway / Metabolic

Description
Cardiolipin (CL) is an important component of the inner mitochondrial membrane where it constitutes about 20% of the total lipid composition. It is essential for the optimal function of numerous enzymes that are involved in mitochondrial energy metabolism (Wikipedia). Cardiolipin biosynthesis occurs mainly in the mitochondria, but there also exists an alternative synthesis route for CDP-diacylglycerol that takes place in the endoplasmic reticulum. This second route may supplement this pathway. All membrane-localized enzymes are coloured dark green in the image. First, dihydroxyacetone phosphate (or glycerone phosphate) from glycolysis is used by the cytosolic enzyme glycerol-3-phosphate dehydrogenase [NAD(+)] to synthesize sn-glycerol 3-phosphate. Second, the mitochondrial outer membrane enzyme glycerol-3-phosphate acyltransferase esterifies an acyl-group to the sn-1 position of sn-glycerol 3-phosphate to form 1-acyl-sn-glycerol 3-phosphate (lysophosphatidic acid or LPA). Third, the enzyme 1-acyl-sn-glycerol-3-phosphate acyltransferase converts LPA into phosphatidic acid (PA or 1,2-diacyl-sn-glycerol 3-phosphate) by esterifying an acyl-group to the sn-2 position of the glycerol backbone. PA is then transferred to the inner mitochondrial membrane to continue cardiolipin synthesis. Fourth, magnesium-dependent phosphatidate cytidylyltransferase catalyzes the conversion of PA into CDP-diacylglycerol. Fifth, CDP-diacylglycerol--glycerol-3-phosphate 3-phosphatidyltransferase synthesizes phosphatidylglycerophosphate (PGP). Sixth, phosphatidylglycerophosphatase and protein-tyrosine phosphatase dephosphorylates PGP to form phosphatidylglycerol (PG). Last, cardiolipin synthase catalyzes the synthesis of cardiolipin by transferring a phosphatidyl group from a second CDP-diacylglycerol to PG. It requires a divalent metal cation cofactor.

Reactions among these elements
1. Dihydroxyacetone phosphate + NADH => Glycerol 3-phosphate + NAD; catalyst: Glycerol-3-phosphate dehydrogenase [NAD(+)], cytoplasmic (GPD1)
2. Isododecanoyl-CoA + Glycerol 3-phosphate => Coenzyme A + LysoPA(i-12:0/0:0); catalyst: Glycerol-3-phosphate acyltransferase (GPAM)
3. LysoPA(i-12:0/0:0) + Isoeicosanoyl-CoA => PA(i-12:0/i-20:0) + Coenzyme A; catalyst: 1-Acyl-sn-glycerol-3-phosphate acyltransferase epsilon (AGPAT5)
4. Cytidine triphosphate + PA(i-12:0/i-20:0) => Pyrophosphate + CDP-DG(i-12:0/i-20:0); catalyst: Phosphatidate cytidylyltransferase 2 (CDS2)
5. CDP-DG(i-12:0/i-20:0) + Glycerol 3-phosphate => PGP(i-12:0/i-20:0) + Cytidine monophosphate; catalyst: CDP-diacylglycerol--glycerol-3-phosphate 3-phosphatidyltransferase, mitochondrial (PGS1)

Proteins
Glycerol-3-phosphate dehydrogenase [NAD(+)], cytoplasmic (GPD1, P21695); 1-Acyl-sn-glycerol-3-phosphate acyltransferase epsilon (AGPAT5, Q9NUQ2); Phosphatidate cytidylyltransferase 2 (CDS2, O95674); CDP-diacylglycerol--glycerol-3-phosphate 3-phosphatidyltransferase, mitochondrial (PGS1, Q32NB8); Phosphatidylglycerophosphatase and protein-tyrosine phosphatase 1 (PTPMT1, Q8WUK0); Cardiolipin synthase (CRLS1, Q9UJA2); Glycerol-3-phosphate acyltransferase

Genes in the diagram
GPAM

Metabolites
CDP-DG(a-17:0/i-21:0); CDP-DG(i-12:0/i-20:0); Coenzyme A; Cytidine monophosphate; Cytidine triphosphate; Dihydroxyacetone phosphate; Glycerol 3-phosphate; Hydrogen Ion; Isododecanoyl-CoA; Isoeicosanoyl-CoA; LysoPA(i-12:0/0:0); NAD; NADH; PA(i-12:0/i-20:0); PG(16:0/16:0); PGP(i-12:0/i-20:0); Phosphate; Pyrophosphate; Water

References
PMID 16678169, PMID 21173190, PMID 22409430, PMID 16460752, PMID 24549054, PMID 7772607, PMID 14702039, PMID 17974005